iCHO3K_cho_generic (LewisLabUCSD/iCHO3K): PROTEIN MODIFICATION
Organism: an organism or community that the file does not name
7 reactions and 206 genes.

1. [Protein ADP-Ribosylarginine] Hydrolase
   h2o + protein-omega-n-(adenosine-5'-diphosphate-d-ribosyl)-l-arginine -> protein-l-arginine + adpribose c15h21n5o14p2  (cytosol)
   Genes: 100761196

2. Protein Arginine Iminohydrolase
   H+ + h2o + protein-l-arginine -> ammonium + protein l-citrulline  (cytosol)
   Genes: 100771538 or 100756898 or 100756607 or 100757481 or 100770781

3. HMR_9735
   h2o + protein l-citrulline -> l-citrulline  (cytosol)

4. [Protein ADP-Ribosylarginine] Hydrolase
   h2o + n(omega)-(adenosine-5'-diphosphate-d-ribosyl)-l-arginine -> l-argininium(1+) + adpribose c15h21n5o14p2  (cytosol)
   Genes: 100761196

5. Receptor Protein-Tyrosine Kinase
   atp c10h12n5o13p3 + protein-tyrosine -> adp c10h12n5o10p2 + protein tyrosine phosphate  (cytosol)
   Genes: 100758687 or 100764076 or 100772985 or 100772144 or 100772355 or 100758582 or 100750978 or 100756456 or 100756793 or 100766609 or 100768107 or 100760611 or 100774702 or 100754061 or 100772620 or 100767681 or 100770977 or 100768521 or 100763455 or 100764560 or 100751809 or 100769287 or 100774072 or 100754421 or 100773586 or 100772328 or 100769337 or 100768098 or 100760877 or 100773315 or 100751568 or 100761329 or 100755922 or 100762532 or 100760469 or 100773497 or 100751933 or 100762813 or 100756840 or 100771767 or 100751157 or 100774485 or 100774563 or 100759687 or 100770087 or 100764374 or 100767740 or 100754542 or 100764854 or 100758086 or 100761902 or 100774204 or 100771845 or 100756294 or 100766993 or 100760258 or 100750730 or 100752188 or 100755534 or 100760095 or 100768531 or 100755800 or 100759983 or 103164350 or 100752851 or 100772469 or 100761931 or 100770099 or 100774580 or 100752024 or 100755838 or 100755929 or 100769764 or 100751027 or 100764478 or 100765320 or 100754824 or 100689338 or 100758551 or 100769717 or 100758656 or 100772741 or 100772486 or 100752094 or 100755573 or 100773441 or 100759464 or 100760366 or 100766818 or 100758721 or 100765201 or 100755756 or 100757865 or 100756143 or 100774451 or 100763153 or 100763221 or 100774807 or 100759316 or 100752731 or 100756992 or 100769535 or 100757188 or 100751271 or 100762536 or 100754828

6. Protein-Tyrosine-Phosphate Phosphohydrolase
   h2o + protein tyrosine phosphate -> phosphate + protein-tyrosine  (cytosol)
   Genes: 100750781 or 100751453 or 100752125 or 100752216 or 100752531 or 100752633 or 100753422 or 100753442 or 100754333 or 100755257 or 100755361 or 100755376 or 100755577 or 100756233 or 100756593 or 100757007 or 100757114 or 100757443 or 100757499 or 100757670 or 100758361 or 100758513 or 100758694 or 100758766 or 100758996 or 100759286 or 100759761 or 100760492 or 100760691 or 100760949 or 100761071 or 100761077 or 100761353 or 100761406 or 100761425 or 100761852 or 100761948 or 100761968 or 100762307 or 100762602 or 100762639 or 100763215 or 100763249 or 100763558 or 100763640 or 100764294 or 100764354 or 100764365 or 100764470 or 100764538 or 100764809 or 100764837 or 100765227 or 100765394 or 100765417 or 100765509 or 100765899 or 100766206 or 100766403 or 100766433 or 100766961 or 100767961 or 100768086 or 100768141 or 100768862 or 100768982 or 100768991 or 100769474 or 100770038 or 100770052 or 100770533 or 100770939 or 100771077 or 100771960 or 100772330 or 100772443 or 100772604 or 100772860 or 100772907 or 100772936 or 100773051 or 100773417 or 100773599 or 100773751 or 100774028 or 100774758 or 100775069 or 103158664 or 103163089 or 113830649 or 113830718 or 113833604

7. 3'-Phosphoadenylylsulfate:Protein-Tyrosine O-Sulfotransferase
   3'-phosphoadenosine 5'-phosphosulfate; (2r,3s,4r,5r)-5-(6-amino-9h-purin-9-yl)-4-hydroxy-2-({[(sulfonatooxy)phosphinato]oxy}methyl)oxolan-3-yl phosphate + protein-tyrosine <-> adenosine 3',5'-bismonophosphate + protein-tyrosine-o-sulfate  (cytosol)
   Genes: 100771893 or 100757649